lb-wt_stationary_phaseContext_Model (extrevaro/e-merlin): Histidine metabolism
Organism: Pseudomonas putida KT2440
6 reactions and 6 genes.
The model file names no subsystems; reactions are grouped by the subsystem or pathway that their identifiers have in BiGG, VMH, KEGG or MetaCyc, so a group may be only a fragment of its pathway.

1. Histidase r (HISDr), EC 4.3.1.3
   L-Histidine => Ammonium + Urocanate C6H5N2O2  (cytosol)
   Genes: PP_5032

2. Urocanase (URCN), EC 4.2.1.49
   H2O + Urocanate C6H5N2O2 => 4-Imidazolone-5-propanoate  (cytosol)
   Genes: PP_5033

3. Imidazolonepropionase (IZPN), EC 3.5.2, 3.5.2.7
   4-Imidazolone-5-propanoate + H2O => N-Formimidoyl-L-glutamate + H+  (cytosol)
   Genes: PP_5030

4. N formimino L glutamate inimohydrolase (FORGLUIH2)
   N-Formimidoyl-L-glutamate + H+ + H2O => N-Formyl-L-glutamate + Ammonium  (cytosol)
   Genes: PP_5036

5. N Formyl L glutamate amidohydrolase (NFORGLUAH2)
   N-Formyl-L-glutamate + H2O => Formate + L-Glutamate  (cytosol)
   Genes: PP_5029

6. Phosphoribosyl-ATP pyrophosphatase (PRATPP), EC 3.6.1.31
   H2O + 1-(5-Phosphoribosyl)-ATP => H+ + Diphosphate + 1-(5-Phosphoribosyl)-AMP  (cytosol)
   Genes: PP_5015

Genes: PP_5036, PP_5032, PP_5030, PP_5029, PP_5015, PP_5033